645463.3.PATRIC.KEGGprot.bhi (csbl/cdifficile_diet_interactions): Phenylalanine, tyrosine and tryptophan biosynthesis
Organism: an organism or community that the file does not name
18 reactions and 24 genes.
The model file names no subsystems; reactions are grouped by the subsystem or pathway that their identifiers have in BiGG, VMH, KEGG or MetaCyc, so a group may be only a fragment of its pathway.
The model names genes by KEGG entries, such as cdc:CD196_2223. These are probably homologs, not this organism's own genes.

- Oxaloacetate + Pretyrosine <=> Prephenate + L-Aspartate in the cytosol. L-arogenate:2-oxoglutarate aminotransferase (EC 2.6.1.57, 2.6.1.78), encoded by cdc:CD196_2223 or mdv:C5Q96_00430.
- H+ + Prephenate => H2O + CO2 + Phenylpyruvate in the cytosol. Prephenate Dehydratase (EC 4.2.1.51, 4.2.1.91), encoded by alq:C7Y71_000395 or dho:Dia5BBH33_14200 or cdc:CD196_1756 or spt:SPA1000 or lne:FZC33_18180 or fva:FV113G1_16900.
- NAD + Prephenate => NADH + CO2 + p-hydroxyphenylpyruvate in the cytosol. Prephenate Dehydrogenase (EC 1.3.1.12), encoded by cdf:CD630_18390.
- H2O + Phosphoenolpyruvate + D-Erythrose4-phosphate => Phosphate + DAHP in the cytosol. Dahpsyn-Rxn.N (EC 2.5.1.54, 4.1.2.15), encoded by cdc:CD196_1325 or cdc:CD196_1752.
- DAHP => 5-Dehydroquinate + Phosphate in the cytosol. 3-Dehydroquinate-Synthase-Rxn.D (EC 4.2.3.4), encoded by cdf:CD630_18330.
- Quinate + NADP <=> NADPH + H+ + 5-Dehydroquinate in the cytosol. L-quinate:NADP+ 3-oxidoreductase (EC 1.1.1.282), encoded by cdc:CD196_2549.
- Quinate + NAD <=> 5-Dehydroquinate + NADH + H+ in the cytosol. L-Quinate:Nad+ 3-Oxidoreductase (EC 1.1.1.24, 1.1.1.282), encoded by cdc:CD196_2549.
- 5-Dehydroquinate <=> H2O + 3-Dehydroshikimate in the cytosol. 3-DEHYDROQUINATE-DEHYDRATASE-RXN (EC 4.2.1.10), encoded by cdc:CD196_2081.
- Shikimate + NADP <=> 3-Dehydroshikimate + NADPH + H+ in the cytosol. Shikimate 5-Dehydrogenase (EC 1.1.1.25, 1.1.1.282), encoded by ptp:RCA23_c30470 or cdc:CD196_2549 or cdc:CD196_1757 or fpla:A4U99_01790.
- NAD + Shikimate <=> NADH + H+ + 3-Dehydroshikimate in the cytosol. shikimate:NAD+ 3-oxidoreductase (EC 1.1.1.-, 1.1.1.282), encoded by cdc:CD196_2549.
- H+ + Pretyrosine => H2O + CO2 + L-Phenylalanine in the cytosol. L-Arogenate hydro-lyase (decarboxylating) (EC 4.2.1.51, 4.2.1.91), encoded by alq:C7Y71_000395 or dho:Dia5BBH33_14200 or cdc:CD196_1756 or spt:SPA1000 or lne:FZC33_18180 or fva:FV113G1_16900.
- ATP + Shikimate <=> 3-phosphoshikimate + ADP + H+ in the cytosol. ATP:shikimate 3-phosphotransferase (EC 2.7.1.71), encoded by cdf:CD630_18380.
- Phosphoenolpyruvate + 3-phosphoshikimate => Phosphate + 5-O--1-Carboxyvinyl-3-phosphoshikimate in the cytosol. 3-Phosphoshikimate 1-Carboxyvinyltransferase (EC 2.5.1.19), encoded by cdc:CD196_1754.
- 5-O--1-Carboxyvinyl-3-phosphoshikimate => Chorismate + Phosphate in the cytosol. Chorismate Synthase (EC 4.2.3.5), encoded by cdc:CD196_1755.
- L-Glutamine + Chorismate => Pyruvate + L-Glutamate + H+ + Anthranilate in the cytosol. ANS (EC 4.1.3.27), encoded by bba:Bd0234 or sen:SACE_5354.
- Anthranilate + PRPP => N-5-phosphoribosyl-anthranilate + PPi + H+ in the cytosol. ANPRT (EC 2.4.2.18), encoded by daa:AKL17_1428.
- NH3 + Chorismate => H2O + Pyruvate + H+ + Anthranilate in the cytosol. Chorismate Pyruvate-Lyase (Amino-Accepting; Anthranilate-Forming) (EC 4.1.3.27), encoded by bba:Bd0234 or sen:SACE_5354.
- Chorismate => Prephenate in the cytosol. Chorismate Mutase (EC 5.4.99.5), encoded by cdc:CD196_1756 or jar:G7057_06415.